One subsystem of MG1655_limonene (neilswainston/subliminal), a genome-scale metabolic model of Escherichia coli str. K-12 substr. MG1655: 68 reactions and 47 genes.
The model file names no subsystems; reactions are grouped by the subsystem or pathway that their identifiers have in BiGG, VMH, KEGG or MetaCyc, so a group may be only a fragment of its pathway.

- Undecaprenyl-diphospho N-acetylglucosamine-N-acetylmannosaminuronate-N-acetamido-4,6-dideoxy-D-galactose [cytosol] -> Undecaprenyl-diphospho N-acetylglucosamine-N-acetylmannosaminuronate-N-acetamido-4,6-dideoxy-D-galactose [periplasm]. Enterobacterial common antigen transferase (flippase, cytoplasm to periplasm), encoded by wzxE.
- 2 Undecaprenyl-diphospho N-acetylglucosamine-N-acetylmannosaminuronate-N-acetamido-4,6-dideoxy-D-galactose -> (enterobacterial common antigen)x2 undecaprenyl-diphosphate + H+ + Undecaprenyl diphosphate in the periplasm. Enterobacterial common antigen polymerase (periplasm), encoded by wzyE and wzzE.
- (enterobacterial common antigen)x2 undecaprenyl-diphosphate + Undecaprenyl-diphospho N-acetylglucosamine-N-acetylmannosaminuronate-N-acetamido-4,6-dideoxy-D-galactose -> (enterobacterial common antigen)x3 undecaprenyl-diphosphate + H+ + Undecaprenyl diphosphate in the periplasm. Enterobacterial common antigen polymerase (periplasm), encoded by wzyE and wzzE.
- (enterobacterial common antigen)x3 undecaprenyl-diphosphate + Undecaprenyl-diphospho N-acetylglucosamine-N-acetylmannosaminuronate-N-acetamido-4,6-dideoxy-D-galactose -> (enterobacterial common antigen)x4 undecaprenyl-diphosphate + H+ + Undecaprenyl diphosphate in the periplasm. Enterobacterial common antigen polymerase (periplasm), encoded by wzyE and wzzE.
- Core oligosaccharide lipid A + (enterobacterial common antigen)x4 undecaprenyl-diphosphate -> (enterobacterial common antigen)x4 core oligosaccharide lipid A + H+ + Undecaprenyl diphosphate in the periplasm. Enterobacterial common antigen (x4) O-antigen ligase (periplasm), encoded by waaL.
- (enterobacterial common antigen)x4 core oligosaccharide lipid A [periplasm] -> (enterobacterial common antigen)x4 core oligosaccharide lipid A [extracellular space]. Enterobacterial common antigen (x4) core oligosaccharide lipid A transport (periplasm to extracellular), no gene assigned.
- D-Arabinose 5-phosphate + H2O + Phosphoenolpyruvate -> 3-Deoxy-D-manno-octulosonate 8-phosphate + Phosphate in the cytosol. 3-deoxy -D-manno-octulosonic -acid 8-phosphate synthase (EC 2.5.1.55), encoded by kdsA.
- H2O + 3-Deoxy-D-manno-octulosonate 8-phosphate -> 3-Deoxy-D-manno-2-octulosonate + Phosphate in the cytosol. 3-deoxy-manno-octulosonate-8-phosphatase (EC 3.1.3.45), encoded by kdsC.
- CTP + 3-Deoxy-D-manno-2-octulosonate -> CMP-3-deoxy-D-manno-octulosonate + Diphosphate in the cytosol. 3-deoxy-manno-octulosonate cytidylyltransferase (EC 2.7.7.38), encoded by kdsB.
- CMP-3-deoxy-D-manno-octulosonate + 2,3,2'3'-Tetrakis(beta-hydroxymyristoyl)-D-glucosaminyl-1,6-beta-D-glucosamine 1,4'-bisphosphate -> CMP + H+ + KDO-lipid IV(A) in the cytosol. 3-deoxy-D-manno-octulosonic acid transferase (EC 2.4.99.12), encoded by waaA.
- CMP-3-deoxy-D-manno-octulosonate + KDO-lipid IV(A) -> CMP + H+ + KDO(2)-lipid IV(A) in the cytosol. 3-deoxy-D-manno-octulosonic acid transferase (EC 2.4.99.13), encoded by waaA.
- Dodecanoyl-ACP (n-C12:0ACP) + KDO(2)-lipid IV(A) -> Acyl carrier protein + KDO(2)-lipid IV(A) with laurate in the cytosol. Endotoxin Synthesis (lauroyl transferase) (EC 2.3.1.241), encoded by lpxL.
- (R)-3-Hydroxytetradecanoyl-[acyl-carrier protein] + UDP-N-acetyl-D-glucosamine <-> Acyl carrier protein + UDP-3-O-(3-hydroxytetradecanoyl)-N-acetylglucosamine in the cytosol. UDP-N-acetylglucosamine acyltransferase (EC 2.3.1.129), encoded by acpP and lpxA.
- H2O + UDP-3-O-(3-hydroxytetradecanoyl)-N-acetylglucosamine -> Acetate + UDP-3-O-(3-hydroxytetradecanoyl)-D-glucosamine in the cytosol. UDP-3-O-acetylglucosamine deacetylase (EC 3.5.1.108), encoded by lpxC.
- (R)-3-Hydroxytetradecanoyl-[acyl-carrier protein] + UDP-3-O-(3-hydroxytetradecanoyl)-D-glucosamine -> Acyl carrier protein + H+ + UDP-2,3-bis(3-hydroxytetradecanoyl)glucosamine in the cytosol. UDP-3-O-(3-hydroxymyristoyl)glucosamine acyltransferase (EC 2.3.1.191), encoded by lpxD.
- 2,3-Bis(3-hydroxytetradecanoyl)-beta-D-glucosaminyl 1-phosphate + UDP-2,3-bis(3-hydroxytetradecanoyl)glucosamine -> H+ + Lipid A Disaccharide + UDP in the cytosol. Lipid A disaccaride synthase (EC 2.4.1.182), encoded by lpxB.
- ATP + Lipid A Disaccharide -> ADP + H+ + 2,3,2'3'-Tetrakis(beta-hydroxymyristoyl)-D-glucosaminyl-1,6-beta-D-glucosamine 1,4'-bisphosphate in the cytosol. Tetraacyldisaccharide 4'kinase (EC 2.7.1.130), encoded by lpxK.
- H2O + UDP-2,3-bis(3-hydroxytetradecanoyl)glucosamine -> 2 H+ + 2,3-Bis(3-hydroxytetradecanoyl)-beta-D-glucosaminyl 1-phosphate + UMP in the cytosol. UDP-sugar hydrolase (EC 3.6.1.54), encoded by lpxH.
- KDO(2)-lipid IV(A) with laurate + Myristoyl-ACP (n-C14:0ACP) -> Acyl carrier protein + KDO(2)-lipid (A) in the cytosol. Endotoxin Synthesis (myristoyl transferase) (EC 2.3.1.243), encoded by lpxM.
- ADP-L-glycero-D-manno-heptose + KDO(2)-lipid (A) -> ADP + H+ + Heptosyl-kdo2-lipidA in the cytosol. Heptosyltransferase I (LPS core synthesis) (EC 2.4), encoded by waaC.
- ADP-L-glycero-D-manno-heptose + Heptosyl-kdo2-lipidA -> ADP + H+ + Heptosyl-heptosyl-kdo2-lipidA in the cytosol. Heptosyltransferase II (LPS core synthesis) (EC 2), encoded by waaF.
- ATP + Heptosyl-heptosyl-kdo2-lipidA -> ADP + H+ + Phospho-heptosyl-heptosyl-kdo2-lipidA in the cytosol. LPS heptose kinase I (LPS core synthesis), encoded by waaP.
- ADP-L-glycero-D-manno-heptose + Phospho-heptosyl-heptosyl-kdo2-lipidA -> ADP + H+ + Heptosyl-phospho-heptosyl-heptosyl-kdo2-lipidA in the cytosol. Heptosyltransferase III (LPS core synthesis), encoded by waaQ.
- ATP + Heptosyl-phospho-heptosyl-heptosyl-kdo2-lipidA -> ADP + H+ + Phospho-heptosyl-phospho-heptosyl-heptosyl-kdo2-lipidA in the cytosol. LPS heptose kinase II (LPS core synthesis), encoded by waaY.
- CMP-3-deoxy-D-manno-octulosonate + Phospho-heptosyl-phospho-heptosyl-heptosyl-kdo2-lipidA -> CMP + H+ + Kdo-phospho-heptosyl-phospho-heptosyl-heptosyl-kdo2-lipidA in the cytosol. 3-deoxy-D-manno-octulosonic acid transferase III (LPS core biosynthesis), encoded by waaZ.
- DTDP-L-rhamnose + Kdo-phospho-heptosyl-phospho-heptosyl-heptosyl-kdo2-lipidA -> DTDP + H+ + Inner core oligosaccharide lipid A (E coli) in the cytosol. Rhamnosyltransferase I (LPS core biosynthesis), encoded by waaS.
- Inner core oligosaccharide lipid A (E coli) + UDPglucose -> Glucosyl-inner core oligosaccharide lipid A + H+ + UDP in the cytosol. Glucosyltransferase I (LPS core synthesis), encoded by waaG.
- Glucosyl-inner core oligosaccharide lipid A + UDPglucose -> Galactosyl-glucosyl-inner core oligosaccharide lipid A + H+ + UDP in the cytosol. Galactosyltransferase I (LPS core synthesis), encoded by waaB.
- Galactosyl-glucosyl-inner core oligosaccharide lipid A + UDPglucose -> Glucosyl-galactosyl-glucosyl-inner core oligosaccharide lipid A + H+ + UDP in the cytosol. Glucosyltransferase II (LPS core synthesis), encoded by waaO.
- Glucosyl-galactosyl-glucosyl-inner core oligosaccharide lipid A + UDPglucose -> Glucosyl-glucosyl-galactosyl-glucosyl-inner core oligosaccharide lipid A + H+ + UDP in the cytosol. Glucosyltransferase III (LPS core synthesis), encoded by waaJ.
- ADP-L-glycero-D-manno-heptose + Glucosyl-glucosyl-galactosyl-glucosyl-inner core oligosaccharide lipid A -> ADP + Core oligosaccharide lipid A + H+ in the cytosol. Heptosyltransferase IV (LPS core synthesis) (EC 2.4.1.56), encoded by waaU.
- ATP [cytosol] + Core oligosaccharide lipid A [cytosol] + H2O [cytosol] -> ADP [cytosol] + Core oligosaccharide lipid A [periplasm] + H+ [cytosol] + Phosphate [cytosol]. Core oligosaccharide lipid A transport via ABC system (periplasm), encoded by msbA.
- Core oligosaccharide lipid A [periplasm] -> Core oligosaccharide lipid A [extracellular space]. Core oligosaccharide lipid A transport via vector (periplasm to extracellular), no gene assigned.
- Core oligosaccharide lipid A + H+ + Hexadecanoate (n-C16:0) -> H2O + Hepta-acylated core oligosaccharide lipid A (E. coli) in the extracellular space. Core oligosaccharide lipid A:hexadecanoate transferase (n-C16:0) (extracellular membrane), encoded by pagP.
- Core oligosaccharide lipid A + Undecaprenyl phosphate-4-amino-4-deoxy-L-arabinose -> 4-Amino-4-deoxy-L-arabinose modified core oligosaccharide lipid A + Undecaprenyl phosphate in the periplasm. 4-amino-4-deoxy-L-arabinotransferase (LPS lipid A modification, periplasmic face of membrane)), encoded by arnT.
- 4-Amino-4-deoxy-L-arabinose modified core oligosaccharide lipid A [periplasm] -> 4-Amino-4-deoxy-L-arabinose modified core oligosaccharide lipid A [extracellular space]. Arabinose modified core oligosaccharide lipid A transport via vector (periplasm to extracellular), no gene assigned.
- Undecaprenyl phosphate [periplasm] -> Undecaprenyl phosphate [cytosol]. Undecaprenyl phosphate transport (cytoplasm to periplasm), no gene assigned.
- Undecaprenyl phosphate + Uridine 5''-diphospho-{beta}-4-deoxy-4-formamido-L-arabinose -> Undecaprenyl phosphate-4-amino-4-formyl-L-arabinose + UDP in the cytosol. Undecaprenyl phosphate-L-Ara4FN transferase, encoded by arnC.
- H2O + Undecaprenyl phosphate-4-amino-4-formyl-L-arabinose -> Formate + Undecaprenyl phosphate-4-amino-4-deoxy-L-arabinose in the cytosol. Undecaprenyl phosphate-L-Ara4FN formylase, no gene assigned.
- Undecaprenyl phosphate-4-amino-4-deoxy-L-arabinose [cytosol] -> Undecaprenyl phosphate-4-amino-4-deoxy-L-arabinose [periplasm]. Transport (cytoplasm to periplasm), no gene assigned.
- Core oligosaccharide lipid A + (O16 antigen)x4 undecaprenyl diphosphate -> H+ + (O16 antigen)x4 core oligosaccharide lipid A + Undecaprenyl diphosphate in the periplasm. O16 anitgen (x4) ligase (periplasm), encoded by waaL.
- (O16 antigen)x4 core oligosaccharide lipid A [periplasm] -> (O16 antigen)x4 core oligosaccharide lipid A [extracellular space]. O16 antigen (x4) core oligosaccharide lipid A transport (periplasm to extracellular), no gene assigned.
- ATP [cytosol] + H2O [cytosol] + KDO(2)-lipid (A) [cytosol] -> ADP [cytosol] + H+ [cytosol] + KDO(2)-lipid (A) [periplasm] + Phosphate [cytosol]. Lipid A transport via ABC system (periplasm), encoded by msbA.
- KDO(2)-lipid (A) [periplasm] -> KDO(2)-lipid (A) [extracellular space]. Lipid A transport via vector (periplasm to extracellular), no gene assigned.
- H+ + Hexadecanoate (n-C16:0) + KDO(2)-lipid (A) -> H2O + Hepta-acylated KDO(2)-lipid (A) in the extracellular space. Lipid A:hexadecanoate transferase (n-C16:0) (extracellular membrane), encoded by pagP.
- KDO(2)-lipid (A) + Phosphatidylethanolamine (dihexadec-9enoyl, n-C16:1) -> 1,2-Diacyl-sn-glycerol (dihexadec-9-enoyl, n-C16:1) + Phosphoethanolamine KDO(2)-lipid (A) in the periplasm. Phosphoethanolamine transferase (c-C16:1), encoded by eptB.
- Phosphoethanolamine KDO(2)-lipid (A) [periplasm] -> Phosphoethanolamine KDO(2)-lipid (A) [extracellular space]. Phosphoethanolamine lipid A transport via vector (periplasm to extracellular), no gene assigned.
- KDO(2)-lipid (A) + Phosphatidylethanolamine (dioctadec-11-enoyl, n-C18:1) -> 1,2-Diacyl-sn-glycerol (dioctadec-11-enoyl, n-C18:1) + Phosphoethanolamine KDO(2)-lipid (A) in the periplasm. Phosphoethanolamine transferase (c-C16:1), encoded by eptB.
- Cis-hexadec-9-enoyl-[acyl-carrier protein] (n-C16:1) + KDO(2)-lipid IV(A) -> Acyl carrier protein + KDO(2)-lipid IV(A) with palmitoleoyl in the cytosol. Endotoxin Synthesis (palmitoleoyl ACP), encoded by lpxP.
- KDO(2)-lipid IV(A) with palmitoleoyl + Myristoyl-ACP (n-C14:0ACP) -> Acyl carrier protein + Cold adapted KDO(2)-lipid (A) in the cytosol. Endotoxin Synthesis (myristoyl transferase), encoded by lpxM.
- ATP [cytosol] + H2O [cytosol] + Cold adapted KDO(2)-lipid (A) [cytosol] -> ADP [cytosol] + H+ [cytosol] + Cold adapted KDO(2)-lipid (A) [periplasm] + Phosphate [cytosol]. Lipid (cold) A transport via ABC system (periplasm), encoded by msbA.
- Cold adapted KDO(2)-lipid (A) [periplasm] -> Cold adapted KDO(2)-lipid (A) [extracellular space]. Cold lipid A transport via vector (periplasm to extracellular), no gene assigned.
- Acetyl-CoA + Rhamanosyl-N-acetylglucosamyl-undecaprenyl diphosphate -> O-acetyl-rhamanosyl-N-acetylglucosamyl-undecaprenyl diphosphate + CoA in the cytosol. Rhamanosyl-N-acetylglucosamyl-undecaprenyl diphosphate O-acetyltransferase (LPS O16 antigen biosynthesis), encoded by wbbJ.
- O-acetyl-rhamanosyl-N-acetylglucosamyl-undecaprenyl diphosphate + UDPglucose -> Glucosyl-O-acetyl-rhamanosyl-N-acetylglucosamyl-undecaprenyl diphosphate + H+ + UDP in the cytosol. Glucosyltransferase I (LPS O16 antigen biosynthesis), encoded by wbbK.
- Glucosyl-O-acetyl-rhamanosyl-N-acetylglucosamyl-undecaprenyl diphosphate + UDP-D-galacto-1,4-furanose -> Galactofuranosyl-glucosyl-O-acetyl-rhamanosyl-N-acetylglucosamyl-undecaprenyl diphosphate + H+ + UDP in the cytosol. Galactofuranosyltransferase (LPS O16 antigen biosynthesis), encoded by wbbI.
- Galactofuranosyl-glucosyl-O-acetyl-rhamanosyl-N-acetylglucosamyl-undecaprenyl diphosphate + UDPglucose -> H+ + O16 antigen undecaprenyl diphosphate + UDP in the cytosol. Glucosyltransferase II (LPS O16 antigen biosynthesis), no gene assigned.
- O16 antigen undecaprenyl diphosphate [cytosol] -> O16 antigen undecaprenyl diphosphate [periplasm]. O16 antigen (flippase, cytoplasm to periplasm), encoded by rfbX.
- 2 O16 antigen undecaprenyl diphosphate -> H+ + (O16 antigen)x2 undecaprenyl diphosphate + Undecaprenyl diphosphate in the periplasm. O16 antigen polymerase (periplasm), encoded by wzzB and wbbH.
- (O16 antigen)x2 undecaprenyl diphosphate + O16 antigen undecaprenyl diphosphate -> H+ + (O16 antigen)x3 undecaprenyl diphosphate + Undecaprenyl diphosphate in the periplasm. O16 antigen polymerase (periplasm), encoded by wzzB and wbbH.
- (O16 antigen)x3 undecaprenyl diphosphate + O16 antigen undecaprenyl diphosphate -> H+ + (O16 antigen)x4 undecaprenyl diphosphate + Undecaprenyl diphosphate in the periplasm. O16 antigen polymerase (periplasm), encoded by wzzB and wbbH.
- Sedoheptulose 7-phosphate -> D-Glycero-D-manno-heptose 7-phosphate in the cytosol. Sedoheptulose 7-phosphate isomerase (EC 5.3.1.28), encoded by gmhA.
- ATP + D-Glycero-D-manno-heptose 7-phosphate -> ADP + D-Glycero-D-manno-heptose 1,7-bisphosphate + H+ in the cytosol. D-glycero-D-manno-heptose 7-phosphate kinase, encoded by hldE.
- D-Glycero-D-manno-heptose 1,7-bisphosphate + H2O -> D-Glycero-D-manno-heptose 1-phosphate + Phosphate in the cytosol. D-glycero-D-manno-heptose 1,7-bisphosphate phosphatase, encoded by gmhB.
- ATP + D-Glycero-D-manno-heptose 1-phosphate + H+ -> ADP-D-glycero-D-manno-heptose + Diphosphate in the cytosol. D-glycero-D-manno-hepose 1-phosphate adenyltransferase (EC 2.7.7.70), encoded by hldE.
- ADP-D-glycero-D-manno-heptose -> ADP-L-glycero-D-manno-heptose in the cytosol. ADP-D-glycero-D-manno-heptose epimerase (EC 5.1.3.20), encoded by rfaD.
- NAD+ + UDP-D-glucuronate -> CO2 + NADH + UDP-4-keto-pyranose in the cytosol. UDP-glucuronate C-4'' decarboxylase (EC 1.1.1.305), encoded by arnA.
- L-Glutamate + UDP-4-keto-pyranose <-> 2-Oxoglutarate + Uridine 5''-diphospho-{beta}-4-deoxy-4-amino-L-arabinose in the cytosol. UDP-4''-ketopentose:UDP-4-amino-4-deoxy-L-arabinose aminotransferase (EC 2.6.1.87), encoded by arnB.
- 10-Formyltetrahydrofolate + Uridine 5''-diphospho-{beta}-4-deoxy-4-amino-L-arabinose -> H+ + 5,6,7,8-Tetrahydrofolate + Uridine 5''-diphospho-{beta}-4-deoxy-4-formamido-L-arabinose in the cytosol. UDP-L-Ara4N formyltransferase (EC 2.1.2.13), encoded by arnA.

Subsystem: Lipopolysaccharide Biosynthesis / Recycling